JB_bin_12_pep (JianfengLiu1/Biohydrogen_GEMs_iMeta): genome-scale metabolic model of an organism or community that the file does not name
File JB_bin_12_pep.xml in the GitHub repository JianfengLiu1/Biohydrogen_GEMs_iMeta.

The model has 872 reactions, 631 metabolites and 312 genes. Metabolites by compartment: cytosol 432, extracellular space 151, periplasm 48.
The model file names no subsystems; reactions are grouped by the subsystem or pathway that their identifiers have in BiGG, VMH, KEGG or MetaCyc, so a group may be only a fragment of its pathway.

Subsystems (reactions, genes):
- Reactions with no subsystem: 160, 10
- Transport: 110, 89
- Nucleotide Salvage Pathway: 66, 32
- Alternate Carbon Metabolism: 59, 36
- Cofactor and Prosthetic Group Biosynthesis: 38, 21
- Transport, Inner Membrane: 37, 22
- Amino Acid Metabolism: 26, 5
- Transport, extracellular: 21, 11
- Glycolysis / Gluconeogenesis: 20, 26
- Transport, Outer Membrane Porin: 19, 0
- Murein Recycling: 17, 1
- Purine and Pyrimidine Biosynthesis: 16, 6
- Glycerophospholipid metabolism: 14, 2
- Nucleotide Metabolism: 14, 7
- Cell Envelope Biosynthesis: 14, 11
- Methionine Metabolism: 13, 7
- Cofactor and Prosthetic Group Metabolism: 13, 13
- ATP-driven transport: 10, 12
- Histidine metabolism: 10, 1
- Cysteine Metabolism: 9, 3
- Pentose phosphate pathway: 9, 9
- Inorganic Ion Transport and Metabolism: 8, 2
- Pyruvate metabolism: 7, 11
- Valine, leucine and isoleucine degradation: 6, 3
- Nucleotides and nucleic acids: 6, 2
- Starch and sucrose metabolism: 6, 3
- Metabolite Repair: 6, 1
- Exchange and demand reactions: 5, 0
- Purine metabolism: 5, 2
- Arginine and proline metabolism: 5, 4
- Transport of unknown mechanism: 5, 0
- Threonine and Lysine Metabolism: 5, 4
- Pyrimidine metabolism: 5, 4
- Folate Metabolism: 5, 6
- Oxidative Phosphorylation: 5, 3
- Energy Production and Conversion: 4, 3
- Carbohydrates and related molecules: 4, 4
- Glutamate metabolism: 4, 3
- Methylglyoxal Metabolism: 4, 4
- Amino acids and related molecules: 4, 1
- Secondary transporters: 3, 4
- Alanine and Aspartate Metabolism: 3, 4
- Carbohydrate Metabolism: 3, 4
- Butanoate metabolism: 3, 3
- Folate biosynthesis: 3, 0
- Stickland Reaction: 3, 0
- Murein Biosynthesis: 3, 2
- Anaplerotic Reactions: 3, 3
- Membrane Lipid Metabolism: 2, 5
- Nucleotides: 2, 0
- Citric Acid Cycle: 2, 1
- Aromatic Compound degradation: 2, 0
- Membrane bioenergetics: 2, 1
- Fatty Acid Metabolism: 2, 0
- Glycine and Serine Metabolism: 2, 3
- Lipid Metabolism: 2, 2
- Glutathione metabolism: 2, 1
- Transport, Outer Membrane: 2, 0
- Biomass and maintenance functions: 2, 1
- PEP-dependent transporter: 2, 3
- Thiamine metabolism: 2, 1
- Riboflavin metabolism: 1, 1
- Coenzymes and prosthetic groups: 1, 2
- Purine metabolism (De novo): 1, 1
- Pyrimidine Biosynthesis: 1, 0
- NAD Metabolism: 1, 0
- Energy Metabolism: 1, 0
- Fructose and mannose metabolism: 1, 1
- Iron uptake and metabolism: 1, 0
- Galactose metabolism: 1, 1
- Glycine, serine and threonine metabolism: 1, 3
- One carbon pool by folate: 1, 1
- Nitrogen metabolism: 1, 1
- Sulfite metabolism: 1, 0
- Fatty acid synthesis: 1, 2
- Lipids: 1, 2
- Polyprenyl Metabolism: 1, 0
- Other: 1, 0
- Transport, ABC system: 1, 0
- Ubiquinone and other terpenoid-quinone biosynthesis: 1, 0
- Gluconeogenesis: 1, 1
- TCA cycle: 1, 1
- Tyrosine, Tryptophan, and Phenylalanine Metabolism: 1, 2
- ROS Detoxification: 1, 1
- Glycogen and sucrose metabolism: 1, 0
- Tryptophan metabolism: 1, 1
- Aminosugar metabolism: 1, 0
- Cell Wall/Membrane/Envelope Metabolism: 1, 1
- Channel-type facilitator: 1, 3

Biomass reaction Biomass reaction: 0.000223 10-Formyltetrahydrofolate + 0.513689 L-Alanine + 0.000223 S-Adenosyl-L-methionine + 0.295792 L-Arginine + 0.241055 L-Asparagine + 0.241055 L-Aspartate + 54.1248 ATP + 0.005205 Calcium + 0.005205 Chloride + 0.000576 Coenzyme A + 0.0001 Co2+ + 0.133508 CTP + 0.000709 Copper + 0.09158 L-Cysteine + 0.026166 DATP + 0.027017 DCTP + 0.027017 DGTP + 0.026166 DTTP + 0.000223 Flavin adenine dinucleotide oxidized + 0.006715 Fe2+ + 0.007808 Iron (Fe3+) + 0.26316 L-Glutamine + 0.26316 L-Glutamate + 0.612638 Glycine + 0.215096 GTP + 48.6015 H2O + 0.094738 L-Histidine + 0.290529 L-Isoleucine + 0.195193 Potassium + 0.450531 L-Leucine + 0.343161 L-Lysine + 0.153686 L-Methionine + 0.008675 Magnesium + 0.000223 5,10-Methylenetetrahydrofolate + 0.000691 Manganese + 0.0001 Menaquinol 8 + 0.001831 Nicotinamide adenine dinucleotide + 0.000447 Nicotinamide adenine dinucleotide phosphate + 0.185265 L-Phenylalanine + 0.221055 L-Proline + 0.000223 Pyridoxal 5'-phosphate + 0.000223 Riboflavin C17H20N4O6 + 0.215792 L-Serine + 0.004338 Sulfate + 0.000223 5,6,7,8-Tetrahydrofolate + 0.000223 Thiamine diphosphate + 0.253687 L-Threonine + 0.056843 L-Tryptophan + 0.137896 L-Tyrosine + 0.1 Undecaprenyl-diphospho-N-acetylmuramoyl-(N-acetylglucosamine)-L-ala-D-glu-meso-2,6-diaminopimeloyl-D-ala-D-ala + 0.144104 UTP + 0.423162 L-Valine + 0.000341 Zinc => 53.95 ADP + 53.95 H+ + 53.9457 Phosphate + 0.773903 Diphosphate